A KEGG organism pathway
Organism: Alcanivorax sp. NBRC 101098 (Prokaryotes > Bacteria > other Gammaproteobacteria > Alcanivorax)
Genes are placed on KEGG's reference pathway by orthology. The organism may not use every step.

Genes:
* AS19_12770: peptidyl-prolyl isomerase [K03767; EC 5.2.1.8]

Name of this pathway: Viral life cycle - HIV-1 - Alcanivorax sp. NBRC 101098
KEGG pathway aln03250
Class: Genetic Information Processing > Information processing in viruses
